Reactions with no subsystem in Mycobacterium abscessus 9808
Subsystem of AGORA2 Mycobacterium abscessus 9808, a genome-scale metabolic model of Mycobacterium abscessus 9808, version 2.01. It holds 1 reaction.

reaction | equation | compartment | EC | gene rule | PMID
bio1 | 0.0079397 10-Formyltetrahydrofolate + 0.0079397 2-Demethylmenaquinone 8 + 0.0079397 5-Methyltetrahydrofolate + 0.0079397 acyl carrier protein + 0.0018061 Peptidoglycan polymer (n subunits) + 0.0079397 Adenosylcobalamin + 0.0018061 Anteisoheptadecanoyllipoteichoic acid (n=24), linked, unsubstituted + 0.0018061 Anteisoheptadecanoyllipoteichoic acid (n=24), linked, N-acetyl-D-glucosamine + 0.0018061 Anteisoheptadecanoyllipoteichoic acid (n=24), linked, D-alanine substituted + 0.0018061 Anteisoheptadecanoyllipoteichoic acid (n=24), linked, glucose substituted + 0.26756 L-alanine + 0.0079397 S-Adenosyl-L-methionine + 0.1934 L-arginine + 0.14833 L-asparagine + 0.14833 L-aspartate + 41.2914 ATP + 0.0079397 calcium(2+) + 0.0079397 Chloride + 0.0085871 cardiolipin (tetraoctadecanoyl, n-C18:0) + 0.0085871 cardiolipin (14-methyl-hexadecanoyl, anteiso-C17) + 0.0085871 cardiolipin (15-methyl-hexadecanoyl, iso-C17) + 0.0079397 Coenzyme A + 0.0079397 Co2+ + 0.026124 CTP + 0.0079397 Cu2+ + 0.056954 L-cysteine + 0.0095924 dATP + 0.017277 dCTP + 0.017277 dGTP + DNA replication + 0.0095924 dTTP + 0.0079397 Flavin adenine dinucleotide oxidized + 0.0079397 Fe2+ + 0.0079397 Fe3+ + 0.261 L-glutamine + 0.261 L-glutamate + 0.40933 Glycine + 0.0018061 glycerol teichoic acid (n=45), linked, unsubstituted + 0.0018061 glycerol teichoic acid (n=45), linked, D-ala substituted + 0.0018061 glycerol teichoic acid (n=45), linked, glucose substituted + 0.0079397 Reduced glutathione + 0.042403 GTP + 41.257 proton + 0.081948 L-histidine + 0.0018061 Isoheptadecanoyllipoteichoic acid (n=24), linked, unsubstituted + 0.0018061 Isoheptadecanoyllipoteichoic acid (n=24), linked, N-acetyl-D-glucosamine + 0.0018061 Isoheptadecanoyllipoteichoic acid (n=24), linked, D-alanine substituted + 0.0018061 Isoheptadecanoyllipoteichoic acid (n=24), linked, glucose substituted + 0.27043 L-isoleucine + 0.0079397 potassium + 0.34746 L-leucine + 0.3237 L-lysine + 0.1135 L-methionine + 0.0079397 magnesium + 0.0079397 Mn2+ + 0.0079397 Menaquinone 8 + 0.0079397 Nicotinamide adenine dinucleotide + 0.0079397 Nicotinamide adenine dinucleotide phosphate + 0.0085871 phosphatidylethanolamine (dioctadecanoyl, n-C18:0) + 0.0085871 Phosphatidylethanolamine (14-methyl-hexadecanoyl, anteiso-C17) + 0.0085871 Phosphatidylethanolamine (15-methyl-hexadecanoyl, iso-C17) + 0.0085871 Phosphatidylglycerol (dioctadecanoyl, n-C18:0) + 0.0085871 Phosphatidylglycerol (14-methyl-hexadecanoyl, anteiso-C17) + 0.0085871 Phosphatidylglycerol (15-methyl-hexadecanoyl, iso-C17) + 0.17619 L-phenylalanine + 0.0079397 Protoheme + 0.16103 L-proline + Protein biosynthesis + 0.0079397 Putrescine + 0.0079397 Pyridoxal 5-phosphate + 0.0079397 Ubiquinone-8 + 0.0079397 Riboflavin + RNA transcription + 0.21675 L-serine + 0.0079397 Siroheme + 0.0079397 sulfate + 0.0079397 Spermidine + 0.0018061 Stearoyllipoteichoic acid (n=24), linked, unsubstituted + 0.0018061 Stearoyllipoteichoic acid (n=24), linked, N-acetyl-D-glucosamine + 0.0018061 Stearoyllipoteichoic acid (n=24), linked, D-alanine substituted + 0.0018061 Stearoyllipoteichoic acid (n=24), linked, glucose substituted + 0.0018061 minor teichoic acid (acetylgalactosamine glucose phosphate, n=30) + 0.0079397 5,6,7,8-Tetrahydrofolate + 0.0079397 Thiamine diphosphate + 0.18684 L-threonine + 0.054496 L-tryptophan + 0.11104 L-tyrosine + 0.0018061 Undecaprenyl diphosphate + 0.028225 UTP + 0.30772 L-valine + 0.0079397 Zinc => 0.0072242 Peptidoglycan polymer (n-1 subunits) + 41.257 ADP + 0.0079397 apoprotein + Produced biomass + 0.0079397 Cobinamide + 0.0079397 5,6-Dimethylbenzimidazole + 45.354 Water + 41.2491 hydrogenphosphate + 0.18488 Diphosphate | cytoplasm | - | - | -